One subsystem of AGORA2 Streptococcus agalactiae CCUG 44110, a genome-scale metabolic model of Streptococcus agalactiae CCUG 44110, version 2.01: 4 reactions and 1 gene.

1. GD1b synthase
   CMP-N-acetyl-beta-neuraminate(2-) + ganglioside GM1 <=> CMP + GD1b + proton  (cytosol)
   Genes: SAG0072_RS115455

2. GD2 synthase
   N-Acetyl-D-galactosaminyl-1,4-beta-N-acetylneuraminyl-2,3-alpha-D- galactosyl-1,4-beta-D-glucosylceramide + CMP-N-acetyl-beta-neuraminate(2-) <=> CMP + GD2 + proton  (cytosol)
   Genes: SAG0072_RS115455

3. GQ1 synthase
   CMP-N-acetyl-beta-neuraminate(2-) + GT1a <=> CMP + GQ1 + proton  (cytosol)
   Genes: SAG0072_RS115455

4. GT1b synthase
   CMP-N-acetyl-beta-neuraminate(2-) + N-acetylneuraminosyl-D-galactosyl-N-acetyl-D-galactosaminyl-(N-acetylneuraminosyl)-D-galactosyl-D-glucosylceramide dianion <=> CMP + GT1b + proton  (cytosol)
   Genes: SAG0072_RS115455

Subsystem: O-glycan degradation